Sphingolipid metabolism in Enterococcus faecalis T2
Subsystem of AGORA2 Enterococcus faecalis T2, a genome-scale metabolic model of Enterococcus faecalis T2, version 2.01. It holds 6 reactions and 11 genes.

1. N-Acetyl-D-galactosaminyl-(N-acetylneuraminyl)-D-galactosyl-D-glucosylceramide Hydrolase
   N-Acetyl-D-galactosaminyl-1,4-beta-N-acetylneuraminyl-2,3-alpha-D- galactosyl-1,4-beta-D-glucosylceramide + H2O <-> N-acetylneuraminate + GA2  (cytosol)
   Genes: EFBG_RS11870 or EFBG_RS21825 or EFBG_RS20430 or WP_010708228.1 or EFBG_RS21800

2. (N-Acetylneuraminyl)-D-galactosyl-D-glucosylceramide hydrolase
   beta-D-Galactosyl-1,4-beta-D-glucosylceramide + N-acetylneuraminate <-> alpha-N-acetylneuraminosyl-(2->3)-beta-D-galactosyl-(1->4)-beta-D-glucosylceramide(1-) + H2O  (cytosol)
   Genes: EFBG_RS20430 or EFBG_RS11870 or EFBG_RS21825 or EFBG_RS21800 or WP_010708228.1

3. beta-D-Galactosyl-1,4-beta-D-glucosylceramide galactohydrolase
   beta-D-Galactosyl-1,4-beta-D-glucosylceramide + H2O <-> D-Galactose + D-glucosyl-N-acylsphingosine  (cytosol)
   Genes: WP_033607434.1 or WP_002297670.1 or WP_002360118.1 or EFBG_RS19475

4. beta-D-Galactosyl-1,4-beta-D-glucosylceramide galactohydrolase
   beta-D-Galactosyl-1,4-beta-D-glucosylceramide + H2O <-> beta D-Galactose + D-glucosyl-N-acylsphingosine  (cytosol)
   Genes: WP_002297670.1 or WP_033607434.1 or WP_002360118.1 or EFBG_RS19475

5. Sphingomyelin Phosphodiesterase, EC 3.1.4.12
   H2O + sphingomyelin betaine -> choline phosphate(1-) + N-acylsphingosine + H+  (cytosol)
   Genes: WP_002359173.1 or EFBG_RS13630

6. Sialidase, Cytosol (Neu2)
   N-acetylneuraminosyl-D-galactosyl-N-acetyl-D-galactosaminyl-(N-acetylneuraminosyl)-D-galactosyl-D-glucosylceramide dianion + H2O -> N-acetylneuraminate + ganglioside GM1  (cytosol)
   Genes: EFBG_RS11870 or EFBG_RS21825 or EFBG_RS20430 or WP_010708228.1 or EFBG_RS21800